PWY-8440 in an organism or community that the file does not name
Subsystem of MAGs_co_1366 (ParkinsonLab/ChickenGIT_modeling), a genome-scale metabolic model of an organism or community that the file does not name. It holds 15 reactions and 3 genes.

- Phosphate + Adenosine ⇌ Ribose 1-phosphate + Adenine in the cytosol. Adenosine:phosphate alpha-D-ribosyltransferase (EC 2.4.2.1), encoded by MAGs_co_1366_fna36_5173_5925.
- Phosphate + Deoxyadenosine ⇌ Adenine + deoxyribose-1-phosphate in the cytosol. Deoxyadenosine:orthophosphate ribosyltransferase (EC 2.4.2.1), encoded by MAGs_co_1366_fna36_5173_5925.
- Phosphate + Deoxyguanosine ⇌ deoxyribose-1-phosphate + Guanine in the cytosol. Deoxyguanosine:orthophosphate ribosyltransferase (EC 2.4.2.2, 2.4.2.4), encoded by MAGs_co_1366_fna36_5173_5925 or MAGs_co_1366_fna36_6679_7962.
- Phosphate + Guanosine ⇌ Ribose 1-phosphate + Guanine in the cytosol. guanosine:phosphate alpha-D-ribosyltransferase (EC 2.4.2.1), encoded by MAGs_co_1366_fna36_5173_5925.
- Phosphate + Inosine ⇌ Ribose 1-phosphate + HYXN in the cytosol. inosine:phosphate alpha-D-ribosyltransferase (EC 2.4.2.1), encoded by MAGs_co_1366_fna36_5173_5925.
- Phosphate + Deoxyinosine ⇌ deoxyribose-1-phosphate + HYXN in the cytosol. Deoxyinosine:orthophosphate ribosyltransferase (EC 2.4.2.2, 2.4.2.4), encoded by MAGs_co_1366_fna36_5173_5925 or MAGs_co_1366_fna36_6679_7962.
- Phosphate + Deoxyuridine ⇌ deoxyribose-1-phosphate + Uracil in the cytosol. deoxyuridine:orthophosphate 2-deoxy-D-ribosyltransferase (EC 2.4.2.2, 2.4.2.4), encoded by MAGs_co_1366_fna36_5173_5925 or MAGs_co_1366_fna36_6679_7962.
- Phosphate + Nebularine ⇌ Ribose 1-phosphate + Purine in the cytosol. purine-nucleoside:phosphate ribosyltransferase (EC 2.4.2.1), encoded by MAGs_co_1366_fna36_5173_5925.
- NAD + 1,2-Ethanediol ⇌ H+ + NADH + Glycolaldehyde in the cytosol. 1,2-Ethanediol:NAD+ oxidoreductase (EC 1.1.1.77), encoded by MAGs_co_1366_fna122_2939_375.
- NAD + 1,2-Propanediol ⇌ H+ + NADH + L-Lactaldehyde in the cytosol. Propane-1,2-diol:NAD+ oxidoreductase (EC 1.1.1.77), encoded by MAGs_co_1366_fna122_2939_375.
- NAD + (2S)-propane-1,2-diol ⇌ H+ + NADH + L-Lactaldehyde in the cytosol. (S)-Propane-1,2-diol:NAD+ oxidoreductase (EC 1.1.1.77), encoded by MAGs_co_1366_fna122_2939_375.
- Phosphate + N-Ribosylnicotinamide → H+ + Ribose 1-phosphate + Nicotinamide in the cytosol. N-Ribosylnicotinamide:orthophosphate ribosyltransferase (EC 2.4.2.1), encoded by MAGs_co_1366_fna36_5173_5925.
- Phosphate + Nicotinate D-ribonucleoside → H+ + Ribose 1-phosphate + Niacin in the cytosol. Nicotinate D-ribonucleoside:orthophosphate ribosyltransferase (EC 2.4.2.1), encoded by MAGs_co_1366_fna36_5173_5925.
- Phosphate + Xanthosine → Ribose 1-phosphate + XAN in the cytosol. Xanthosine:orthophosphate ribosyltransferase (EC 2.4.2.1), encoded by MAGs_co_1366_fna36_5173_5925.
- NAD + (R)-1,2-Propanediol ⇌ H+ + NADH + D-Lactaldehyde in the cytosol. (R)-Propane-1,2-diol:NAD+ oxidoreductase (EC 1.1.1.77), encoded by MAGs_co_1366_fna122_2939_375.

Genes: MAGs_co_1366_fna36_5173_5925, MAGs_co_1366_fna122_2939_375, MAGs_co_1366_fna36_6679_7962